Dietary fiber binding in Homo sapiens
Subsystem of blankName (saracardoso/Metabolic_Models), a genome-scale metabolic model of Homo sapiens. It holds 12 reactions.

1. Binding of Betaglucans with Glycocholate (MAR06867)
   glycocholate + Beta-Glucans => Beta Glucan-Glycocholate Complex  (extracellular)
   Evidence: PMID 19119839, 19337540, 17251929 Closed in the default model.

2. Binding of Betaglucans with Taurocholate (MAR06868)
   taurocholate + Beta-Glucans => Beta Glucan-Taurocholic Acid Complex  (extracellular)
   Evidence: PMID 19119839, 19337540, 17251929 Closed in the default model.

3. Binding of Betaglucans with Taurodeoxycholate (MAR06869)
   Beta-Glucans + taurodeoxycholate => Beta Glucan-Taurodeoxycholic Acid Complex  (extracellular)
   Evidence: PMID 19119839, 19337540, 17251929 Closed in the default model.

4. Binding of Guar Gums with Deoxyxholic Acid (MAR06919)
   3alpha,12alpha-dihydroxy-5beta-cholanate + Gums => Guar Gum-Deoxyxholic Acid Complex  (extracellular)
   Evidence: PMID 21611850, 7825524 Closed in the default model.

5. Binding of Guar Gums with Glycocholate (MAR06920)
   glycocholate + Gums => Guar Gum-Glycocholate Complex  (extracellular)
   Evidence: PMID 21611850, 7825524 Closed in the default model.

6. Binding of Guar Gums with Taurocholate (MAR06922)
   taurocholate + Gums => Guar Gum-Taurocholic Acid Complex  (extracellular)
   Evidence: PMID 21611850, 7825524 Closed in the default model.

7. Binding of Pectins with Deoxycholic Acid (MAR07159)
   H+ + 3alpha,12alpha-dihydroxy-5beta-cholanate + Pectin => Pectin-Deoxycholic Acid Complex  (extracellular)
   Evidence: PMID 16925468, 12537466, 9808647 Closed in the default model.

8. Binding of Pectins with Glycocholate (MAR07176)
   glycocholate + H+ + Pectin => Pectin-Glycocholate Complex  (extracellular)
   Evidence: PMID 16925468, 12537466, 9808647 Closed in the default model.

9. Binding of Pectins with Taurocholate (MAR07177)
   H+ + taurocholate + Pectin => Pectin-Taurocholic Acid Complex  (extracellular)
   Evidence: PMID 16925468, 12537466, 9808647 Closed in the default model.

10. Binding of Psyllium with Glycocholate (MAR07195)
   glycocholate + Psyllium => Psillium-Glycocholic Acid Complex  (extracellular) Closed in the default model.

11. Binding of Psyllium with Taurocholate (MAR07255)
   taurocholate + Psyllium => Psyllium-Taurocholic Acid Complex  (extracellular) Closed in the default model.

12. Binding of Psyllium with Taurodeoxycholate (MAR07439)
   taurodeoxycholate + Psyllium => Psyllium-Taurodeoxycholic Acid Complex  (extracellular) Closed in the default model.